Thiamine metabolism in Staphylococcus aureus
Subsystem of KBase model GCF_001456215.1, a genome-scale metabolic model of Staphylococcus aureus. It holds 7 reactions and 5 genes.
The model file names no subsystems; reactions are grouped by the subsystem or pathway that their identifiers have in BiGG, VMH, KEGG or MetaCyc, so a group may be only a fragment of its pathway.

1. ATP:thiamine diphosphotransferase (rxn00440_c0), EC 2.7.6.2
   ATP + Thiamin <-> AMP + TPP + H+  (cytosol)
   Genes: NI36_RS05925
   KEGG R00619

2. Thiamin hydrolase (rxn01537_c0), EC 3.5.99.2
   H2O + Thiamin <-> H+ + Toxopyrimidine + 4-Methyl-5--2-hydroxyethyl-thiazole  (cytosol)
   Genes: NI36_RS10215
   KEGG R02133

3. ATP:4-amino-5-hydroxymethyl-2-methylpyrimidine 5-phosphotransferase (rxn02484_c0), EC 2.7.1.49
   ATP + Toxopyrimidine <-> ADP + H+ + 4-Amino-5-phosphomethyl-2-methylpyrimidine  (cytosol)
   Genes: NI36_RS10210
   KEGG R03471

4. ATP:4-amino-2-methyl-5-phosphomethylpyrimidine phosphotransferase (rxn03108_c0), EC 2.7.4.7
   ATP + H+ + 4-Amino-5-phosphomethyl-2-methylpyrimidine <-> ADP + 4-Amino-2-methyl-5-diphosphomethylpyrimidine  (cytosol)
   Genes: NI36_RS10210
   KEGG R04509

5. 2-methyl-4-amino-5-hydroxymethylpyrimidine-diphosphate:4-methyl-5-(2-phosphoethyl)-thiazole 2-methyl-4-aminopyridine-5-methenyltransferase (rxn02305_c0), EC 2.5.1.3
   4-Methyl-5--2-phosphoethyl-thiazole + 4-Amino-2-methyl-5-diphosphomethylpyrimidine <-> PPi + Thiamine phosphate  (cytosol)
   Genes: NI36_RS10200
   KEGG R03223

6. ATP:4-methyl-5-(2-hydroxyethyl)-thiazole 2-phosphotransferase (rxn03075_c0), EC 2.7.1.50
   ATP + 4-Methyl-5--2-hydroxyethyl-thiazole <-> ADP + H+ + 4-Methyl-5--2-phosphoethyl-thiazole  (cytosol)
   Genes: NI36_RS10205
   KEGG R04448

7. 1-Deoxy-D-xylulose-5-phosphate pyruvate-lyase (carboxylating) (rxn03909_c0), EC 2.2.1.7
   Pyruvate + H+ + Glyceraldehyde3-phosphate -> CO2 + 1-deoxy-D-xylulose5-phosphate  (cytosol)
   KEGG R05636

Genes: NI36_RS10200, NI36_RS10210, NI36_RS05925, NI36_RS10215, NI36_RS10205